Degradation of flavonoids - Paenibacillus sp. E222
KEGG pathway pezz00946
Organism: Paenibacillus sp. E222 (Prokaryotes > Bacteria > Bacilli > Paenibacillus)
Projected from a reference pathway through KEGG orthologs, so not all of it need apply to this organism.
Class: Metabolism > Biosynthesis of other secondary metabolites

Flavonoids are polyphenolic compounds with the C6-C3-C6 skeleton structure. Natural flavonoids, including their O-glycoside and C-glycoside forms, are synthesized as plant secondary metabolites and thus ubiquitously found in foods of plant origin. Because of the potential health benefits of dietary flavonoids, there has been much interest in characterizing the involvement of gut microbiome and identifying key metabolites and their interactions. For example, equol metabolized from soy products is known to have estrogenic activity.

Reactions
* Daidzin => Daidzein. Daidzin + H2O <=> Daidzein + beta-D-Glucose (R13051, EC 3.2.1.21). Catalysed by beta-glucosidase: HW560_04210, HW560_04265, HW560_07800, HW560_11195, HW560_20785, HW560_21725, HW560_21940, HW560_21950, HW560_21980, HW560_22030, HW560_22110, HW560_27470, bglX (HW560_28995); beta-glucosidase: HW560_10130.
* Genistin => Genistein. Genistin + H2O <=> Genistein + beta-D-Glucose (R13052, EC 3.2.1.21). Catalysed by beta-glucosidase: HW560_04210, HW560_04265, HW560_07800, HW560_11195, HW560_20785, HW560_21725, HW560_21940, HW560_21950, HW560_21980, HW560_22030, HW560_22110, HW560_27470, bglX; beta-glucosidase: HW560_10130.
* Rutin => Isoquercitrin. Rutin + H2O <=> Isoquercitrin + beta-L-Rhamnose (R13063, EC 3.2.1.40). Catalysed by alpha-L-rhamnosidase: HW560_08020, HW560_18200, HW560_21735, HW560_22025, HW560_22050.
* Isoquercitrin => Quercetin. Isoquercitrin + H2O <=> Quercetin + beta-D-Glucose (R13065, EC 3.2.1.21). Catalysed by beta-glucosidase: HW560_04210, HW560_04265, HW560_07800, HW560_11195, HW560_20785, HW560_21725, HW560_21940, HW560_21950, HW560_21980, HW560_22030, HW560_22110, HW560_27470, bglX; beta-glucosidase: HW560_10130.
* Naringin => Naringenin 7-O-beta-D-glucoside. Naringin + H2O <=> Naringenin 7-O-beta-D-glucoside + beta-L-Rhamnose (R13064, EC 3.2.1.40). Catalysed by alpha-L-rhamnosidase: HW560_08020, HW560_18200, HW560_21735, HW560_22025, HW560_22050.
* Naringenin 7-O-beta-D-glucoside => Naringenin. Naringenin 7-O-beta-D-glucoside + H2O <=> Naringenin + beta-D-Glucose (R13081, EC 3.2.1.21). Catalysed by beta-glucosidase: HW560_04210, HW560_04265, HW560_07800, HW560_11195, HW560_20785, HW560_21725, HW560_21940, HW560_21950, HW560_21980, HW560_22030, HW560_22110, HW560_27470, bglX; beta-glucosidase: HW560_10130.
